One subsystem of 21025 (SBRG/Pseudomonas_putida_GEMs), a genome-scale metabolic model of an organism or community that the file does not name: 22 reactions and 20 genes.
The model file names no subsystems; reactions are grouped by the subsystem or pathway that their identifiers have in BiGG, VMH, KEGG or MetaCyc, so a group may be only a fragment of its pathway.

1. adenylosuccinate synthase, EC 6.3.4.4
   L-Aspartate + GTP + IMP -> N6-(1,2-Dicarboxyethyl)-AMP + GDP + 2 H+ + Phosphate  (cytosol)
   Genes: PP_4889

2. adenylsuccinate lyase, EC 4.3.2.2
   N6-(1,2-Dicarboxyethyl)-AMP <-> AMP + Fumarate  (cytosol)
   Genes: PP_4016

3. adenylosuccinate lyase, EC 4.3.2.2
   (S)-2-[5-Amino-1-(5-phospho-D-ribosyl)imidazole-4-carboxamido]succinate <-> 5-Amino-1-(5-Phospho-D-ribosyl)imidazole-4-carboxamide + Fumarate  (cytosol)
   Genes: PP_4016

4. phosphoribosylaminoimidazolecarboxamide formyltransferase, EC 2.1.2.3
   10-Formyltetrahydrofolate + 5-Amino-1-(5-Phospho-D-ribosyl)imidazole-4-carboxamide <-> 5-Formamido-1-(5-phospho-D-ribosyl)imidazole-4-carboxamide + 5,6,7,8-Tetrahydrofolate  (cytosol)
   Genes: PP_4822

5. IMP cyclohydrolase, EC 3.5.4.10
   H2O + IMP <-> 5-Formamido-1-(5-phospho-D-ribosyl)imidazole-4-carboxamide  (cytosol)
   Genes: PP_4822

6. phosphoribosylglycinamide formyltransferase, EC 2.1.2.2
   10-Formyltetrahydrofolate + N1-(5-Phospho-D-ribosyl)glycinamide <-> N2-Formyl-N1-(5-phospho-D-ribosyl)glycinamide + H+ + 5,6,7,8-Tetrahydrofolate  (cytosol)
   Genes: PP_1664

7. phosphoribosylformylglycinamidine synthase, EC 6.3.5.3
   ATP + N2-Formyl-N1-(5-phospho-D-ribosyl)glycinamide + L-Glutamine + H2O -> ADP + 2-(Formamido)-N1-(5-phospho-D-ribosyl)acetamidine + L-Glutamate + H+ + Phosphate  (cytosol)
   Genes: PP_1037

8. phosphoribosylaminoimidazole synthase, EC 6.3.3.1
   ATP + 2-(Formamido)-N1-(5-phospho-D-ribosyl)acetamidine -> ADP + 5-amino-1-(5-phospho-D-ribosyl)imidazole + 2 H+ + Phosphate  (cytosol)
   Genes: PP_1665

9. phosphoribosylaminoimidazole carboxylase, EC 6.3.4.18
   5-amino-1-(5-phospho-D-ribosyl)imidazole + ATP + Bicarbonate -> 5-phosphoribosyl-5-carboxyaminoimidazole + ADP + H+ + Phosphate  (cytosol)
   Genes: PP_5335

10. phosphoribosylaminoimidazole carboxylase mutase rxn, EC 5.4.99.18
   5-amino-1-(5-phospho-D-ribosyl)imidazole-4-carboxylate <-> 5-phosphoribosyl-5-carboxyaminoimidazole  (cytosol)
   Genes: PP_5336

11. Fumarate dependent DHORD, EC 1.3.98.1
   (S)-Dihydroorotate + Fumarate -> Orotate + Succinate  (cytosol)
   Genes: PP_2095

12. orotate phosphoribosyltransferase, EC 2.4.2.10
   Orotidine 5'-phosphate + Diphosphate <-> Orotate + 5-Phospho-alpha-D-ribose 1-diphosphate  (cytosol)
   Genes: PP_5291

13. glutamine phosphoribosyldiphosphate amidotransferase, EC 2.4.2.14
   L-Glutamine + H2O + 5-Phospho-alpha-D-ribose 1-diphosphate -> L-Glutamate + Diphosphate + 5-Phospho-beta-D-ribosylamine  (cytosol)
   Genes: PP_2000

14. aspartate carbamoyltransferase, EC 2.1.3.2
   L-Aspartate + Carbamoyl phosphate -> N-Carbamoyl-L-aspartate + H+ + Phosphate  (cytosol)
   Genes: PP_4998 and PP_4999

15. dihydroorotase, EC 3.5.2.3
   (S)-Dihydroorotate + H2O <-> N-Carbamoyl-L-aspartate + H+  (cytosol)
   Genes: PP_1086

16. CTP synthase glutamine, EC 6.3.4.2
   ATP + L-Glutamine + H2O + UTP -> ADP + CTP + L-Glutamate + 2 H+ + Phosphate  (cytosol)
   Genes: PP_1610

17. dihydoorotic acid dehydrogenase quinone8, EC 1.3.3.1
   (S)-Dihydroorotate + Ubiquinone-8 -> Orotate + Ubiquinol-8  (cytosol)
   Genes: PP_2095

18. GAR transformylase T, EC 2.1.2, 2.1.2.-
   ATP + Formate + N1-(5-Phospho-D-ribosyl)glycinamide -> ADP + N2-Formyl-N1-(5-phospho-D-ribosyl)glycinamide + H+ + Phosphate  (cytosol)
   Genes: PP_1457

19. IMP dehydrogenase, EC 1.1.1.205
   H2O + IMP + NAD+ -> H+ + NADH + Xanthosine 5'-phosphate  (cytosol)
   Genes: 12633_01053

20. GMP synthase, EC 6.3.5.2
   ATP + L-Glutamine + H2O + Xanthosine 5'-phosphate -> AMP + L-Glutamate + GMP + 2 H+ + Diphosphate  (cytosol)
   Genes: PP_1032

21. orotidine 5 phosphate decarboxylase, EC 4.1.1.23
   H+ + Orotidine 5'-phosphate -> CO2 + UMP  (cytosol)
   Genes: PP_1815

22. phosphoribosylaminoimidazolesuccinocarboxamide synthase, EC 6.3.2.6
   5-amino-1-(5-phospho-D-ribosyl)imidazole-4-carboxylate + L-Aspartate + ATP -> (S)-2-[5-Amino-1-(5-phospho-D-ribosyl)imidazole-4-carboxamido]succinate + ADP + H+ + Phosphate  (cytosol)
   Genes: PP_1240

Genes: PP_4016, PP_4889, PP_4822, PP_5335, PP_5336, PP_4998, PP_4999, PP_1610, PP_2095, PP_1086, PP_1664, PP_1457, PP_2000, PP_1032, 12633_01053, PP_1815, PP_5291, PP_1665, PP_1240, PP_1037

Subsystem: Purine and Pyrimidine Biosynthesis